One subsystem of output_pathwaytools_IAI1 (PaulineGHG/aucomana), a genome-scale metabolic model of an organism or community that the file does not name: 3 reactions and 1 gene.

1. lipoate synthase
   2 S-adenosyl-L-methionine + a [glycine-cleavage complex H protein] N6-octanoyl-L-lysine + 2 a sulfurated + 2 a reduced [2Fe-2S] ferredoxin => a [glycine-cleavage complex H protein] N6-[(R)-lipoyl]-L-lysine + 2 L-methionine + 2 5'-deoxyadenosine + 2 an unsulfurated + 2 an oxidized [2Fe-2S] ferredoxin  (cytosol)
   Genes: ECIAI1_0611

2. lipoate synthase
   2 S-adenosyl-L-methionine + a [pyruvate dehydrogenase E2 protein] N6-octanoyl-L-lysine + 2 a sulfurated + 2 a reduced [2Fe-2S] ferredoxin => a [pyruvate dehydrogenase E2 protein] N6-lipoyl-L-lysine + 2 L-methionine + 2 5'-deoxyadenosine + 2 an unsulfurated + 2 an oxidized [2Fe-2S] ferredoxin  (cytosol)
   Genes: ECIAI1_0611

3. lipoate synthase
   2 S-adenosyl-L-methionine + a [2-oxoglutarate-dehydrogenase E2 protein] N6-octanoyl-L-lysine + 2 a sulfurated + 2 a reduced [2Fe-2S] ferredoxin => a [2-oxoglutarate dehydrogenase E2 protein] N6-lipoyl-L-lysine + 2 L-methionine + 2 5'-deoxyadenosine + 2 an unsulfurated + 2 an oxidized [2Fe-2S] ferredoxin  (cytosol)
   Genes: ECIAI1_0611

Subsystem: lipoate biosynthesis and incorporation (yeast)